One subsystem of O_786 (SysBioChalmers/EnzymeConstrained_humanModels), a genome-scale metabolic model of Homo sapiens: 17 reactions and 13 genes.

1. Medium-Chain Acyl Coenzyme A Dehydrogenase, EC 1.3.8.7, 1.3.8.8, 1.3.8.9, 1.3.99.-
   (13Z)-eicosenoyl-CoA + FAD -> FADH2 + trans,cis-2,13-eicosadienoyl-CoA  (mitochondria)
   Genes: ACADVL or ACADM or ACAD9

2. Enoyl Coenzyme A Hydratase, EC 4.2.1.17
   H2O + trans,cis-2,13-eicosadienoyl-CoA -> 3(S)-hydroxy-13-cis-eicosenoyl-CoA  (mitochondria)
   Genes: HADHA and EHHADH and ECHS1

3. 3-Hydroxyacyl Coenzyme A Dehydrogenase, EC 1.1.1.35, 1.1.1.211
   3(S)-hydroxy-13-cis-eicosenoyl-CoA + NAD+ -> 3-oxo-13-cis-eicosenoyl-CoA + H+ + NADH  (mitochondria)
   Genes: HSD17B10 and HADHA and HADH

4. Acetyl Coenzyme A C-Acyltransferase, EC 2.3.1.16, 1.1.1.211
   3-oxo-13-cis-eicosenoyl-CoA + CoA -> acetyl-CoA + cis-vaccenoyl-CoA  (mitochondria)
   Genes: HADHA and HADHB and ACAA2

5. Medium-Chain Acyl Coenzyme A Dehydrogenase, EC 1.3.8.7, 1.3.8.8, 1.3.8.9, 1.3.99.-
   cis-vaccenoyl-CoA + FAD -> FADH2 + trans,cis-octadeca-2,11-dienoyl-CoA  (mitochondria)
   Genes: ACADVL or ACADM or ACAD9

6. Enoyl Coenzyme A Hydratase, EC 4.2.1.17
   H2O + trans,cis-octadeca-2,11-dienoyl-CoA -> (S)-3-hydroxy-11-cis-octadecenoyl-CoA  (mitochondria)
   Genes: HADHA and EHHADH and ECHS1

7. 3-Hydroxyacyl Coenzyme A Dehydrogenase, EC 1.1.1.35, 1.1.1.211
   (S)-3-hydroxy-11-cis-octadecenoyl-CoA + NAD+ -> 3-oxo-11-cis-octadecenoyl-CoA + H+ + NADH  (mitochondria)
   Genes: HSD17B10 and HADHA and HADH

8. Acetyl Coenzyme A C-Acyltransferase, EC 2.3.1.16, 1.1.1.211
   3-oxo-11-cis-octadecenoyl-CoA + CoA -> acetyl-CoA + palmitoleoyl-CoA  (mitochondria)
   Genes: HADHA and HADHB and ACAA2

9. HMR_3250, EC 1.3.8.7, 1.3.8.8, 1.3.8.9, 1.3.99.-
   FAD + palmitoleoyl-CoA -> FADH2 + trans,cis-hexadeca-2,9-dienoyl-CoA  (mitochondria)
   Genes: ACADVL or ACADM or ACAD9
   Evidence: PMID 1047780, 8973539, 11135616

10. HMR_3252, EC 4.2.1.17
   H2O + trans,cis-hexadeca-2,9-dienoyl-CoA -> (S)-3-hydroxypalmitoleoyl-CoA  (mitochondria)
   Genes: HADHA and EHHADH and ECHS1
   Evidence: PMID 9920399, 10407780, 9568246, 7923814

11. HMR_3254, EC 1.1.1.35, 1.1.1.211
   (S)-3-hydroxypalmitoleoyl-CoA + NAD+ -> 3-oxopalmitoleoyl-CoA + H+ + NADH  (mitochondria)
   Genes: HSD17B10 and HADHA and HADH
   Evidence: PMID 7923814, 8319713, 11427448, 9920399

12. HMR_3256, EC 2.3.1.16, 1.1.1.211
   3-oxopalmitoleoyl-CoA + CoA -> (7Z)-tetradecenoyl-CoA + acetyl-CoA  (mitochondria)
   Genes: HADHA and HADHB and ACAA2
   Evidence: PMID 7923814, 9920399, 9568246

13. HMR_3258, EC 1.3.8.7, 1.3.8.8, 1.3.8.9, 1.3.99.-
   (7Z)-tetradecenoyl-CoA + FAD -> FADH2 + trans,cis-myristo-2,7-dienoyl-CoA  (mitochondria)
   Genes: ACADVL or ACADM or ACAD9
   Evidence: PMID 1047780, 8973539, 11135616

14. HMR_3260, EC 4.2.1.17
   H2O + trans,cis-myristo-2,7-dienoyl-CoA -> cis-(3S)-hydroxytetradec-7-enoyl-CoA  (mitochondria)
   Genes: HADHA and EHHADH and ECHS1
   Evidence: PMID 9568246, 7923814, 9920399, 10407780

15. HMR_3262, EC 1.1.1.35, 1.1.1.211
   cis-(3S)-hydroxytetradec-7-enoyl-CoA + NAD+ -> 3-oxomyrist-7-enoyl-CoA + H+ + NADH  (mitochondria)
   Genes: HSD17B10 and HADHA and HADH
   Evidence: PMID 8319713, 11427448, 9920399, 7923814

16. HMR_3264, EC 2.3.1.16, 1.1.1.211
   3-oxomyrist-7-enoyl-CoA + CoA -> (5Z)-dodecenoyl-CoA + acetyl-CoA  (mitochondria)
   Genes: HADHA and HADHB and ACAA2
   Evidence: PMID 9920399, 9568246, 7923814

17. HMR_3272, EC 5.3.3.8, 5.3.3.-
   (2E)-dodecenoyl-CoA <-> (5Z)-dodecenoyl-CoA  (mitochondria)
   Genes: ECH1 or ECI1 or ECI2
   Evidence: PMID 8486162

Subsystem: Beta oxidation of unsaturated fatty acids (n-7) (mitochondrial)